Galactose metabolism in Bacillus cereus E33L
Subsystem of AGORA2 Bacillus cereus E33L, a genome-scale metabolic model of Bacillus cereus E33L, version 2.01. It holds 8 reactions and 23 genes.

1. 2-dehydro-3-deoxy-6-phosphogalactonate aldolase (DDPGALA), EC 4.1.2.21
   2-Dehydro-3-deoxy-D-galactonate 6-phosphate <=> Glyceraldehyde 3-phosphate + Pyruvate  (cytosol)
   Genes: WP_000358063.1 or BF28_RS03070 or WP_000532256.1
   MetaNetX MNXR55208

2. UTP-Glucose-1-Phosphate Uridylyltransferase (GALU), EC 2.7.7.9
   D-Glucose 1-phosphate + proton + UTP <=> Diphosphate + UDPglucose  (cytosol)
   Genes: BF28_RS06215 or WP_000832652.1
   MetaNetX MNXR69105

3. UDPglucose 4-Epimerase (UDPG4E), EC 5.1.3.2
   UDPglucose <=> UDP-D-galactose(2-)  (cytosol)
   Genes: BF28_RS14535 or BF28_RS04630 or WP_041184827.1 or WP_000723139.1 or BF28_RS03685 or WP_000996161.1 or BF28_RS24955
   KEGG R00291; MetaNetX MNXR105057

4. Galactose-1-Phosphate Uridylyltransferase (GALT), EC 2.7.7.10, 2.7.7.64
   D-galactopyranose 1-phosphate + proton + UTP <=> Diphosphate + UDP-D-galactose(2-)  (cytosol)
   Genes: WP_000703825.1 or BF28_RS02375 or BF28_RS29825
   Rhea 14212; KEGG R00502; MetaNetX MNXR100014

5. 3-Ketolactose galactohydrolase (KLGH)
   3-Ketolactose + Water <=> 3-Keto-beta-D-galactose + beta D-glucose  (cytosol)
   Genes: BF28_RS00180 or BF28_RS02400 or WP_000834473.1 or BF28_RS29375 or BF28_RS00170

6. b-galactosidase (LACZ), EC 3.2.1.23
   Water + Lactose => D-Galactose + D-glucose  (cytosol)
   Genes: (BF28_RS02400 or WP_000834473.1 or BF28_RS00180 or BF28_RS00170 or BF28_RS29375) or (BF28_RS00180 or BF28_RS02400 or WP_000834473.1 or BF28_RS00170 or BF28_RS29375)
   MetaNetX MNXR93705

7. Galactokinase (GALK), EC 2.7.1.6
   ATP + D-Galactose => ADP + D-galactopyranose 1-phosphate + proton  (cytosol)
   Genes: BF28_RS02380 or WP_000412624.1
   MetaNetX MNXR32659

8. 1,4-Lactone hydroxyacylhydrolase (LHAH)
   1,4-Lactone + Water <=> 4-Hydroxyacid + proton  (cytosol)
   Genes: WP_001254065.1